AGORA2 Escherichia coli SE11: Vitamin B2 metabolism
Organism: Escherichia coli SE11
15 reactions and 14 genes.

1. 3,4-Dihydroxy-2-butanone-4-phosphate synthase, EC 4.1.99.12
   D-ribulose 5-phosphate(2-) -> 3,4-dihydroxy-2-butanone 4-phosphate + Formate + H+  (cytosol)
   Genes: 409438.11.3491_6.peg

2. riboflavin synthase, EC 2.5.1.9
   4-(1-D-Ribitylamino)-5-aminouracil + 3,4-dihydroxy-2-butanone 4-phosphate -> 6,7-Dimethyl-8-(1-D-ribityl)lumazine + 2 H2O + phosphate  (cytosol)
   Genes: 409438.11.562_8.peg

3. riboflavin synthase, EC 2.5.1.9
   2 6,7-Dimethyl-8-(1-D-ribityl)lumazine -> 4-(1-D-Ribitylamino)-5-aminouracil + Riboflavin  (cytosol)
   Genes: 409438.11.1933_10.peg

4. Riboflavin Kinase, EC 2.7.1.26
   ATP + Riboflavin -> ADP + FMN + H+  (cytosol)
   Genes: 409438.11.138_19_17.peg

5. FMN Adenylyltransferase, EC 2.7.7.2
   ATP + FMN + H+ -> FAD + Diphosphate  (cytosol)
   Genes: 409438.11.138_19_17.peg

6. FMN reductase, EC 1.5.1.29
   FMN + H+ + NADH -> Reduced FMN + NAD+  (cytosol)
   Genes: 6666666.59080.peg.1143

7. FMN reductase, EC 1.5.1.29
   FMN + H+ + NADPH -> Reduced FMN + NADP+  (cytosol)
   Genes: 6666666.59080.peg.1143 or 6666666.59080.peg.1053

8. diaminohydroxyphosphoribosylaminopryrimidine deaminase (25drapp), EC 3.5.4.26
   2,5-Diamino-6-(ribosylamino)-4-(3H)-pyrimidinone 5-phosphate + H2O + H+ -> 5-Amino-6-(5-phosphoribosylamino)uracil + Ammonium  (cytosol)
   Genes: 409438.11.561_2_5.peg

9. 5-amino-6-(5-phosphoribosylamino)uracil reductase, EC 1.1.1.193
   5-Amino-6-(5-phosphoribosylamino)uracil + H+ + NADPH -> 5-Amino-6-(5-phosphoribitylamino)uracil + NADP+  (cytosol)
   Genes: 409438.11.561_2_5.peg

10. pyrimidine phosphatase, EC 3.1.3.-
   5-Amino-6-(5-phosphoribitylamino)uracil + H2O -> 4-(1-D-Ribitylamino)-5-aminouracil + phosphate  (cytosol)

11. Ferroxidase, EC 1.16.3.1
   4 Fe2+ + 4 H+ + O2 -> 4 Fe3+ + 2 H2O  (cytosol)
   Genes: 6666666.59080.peg.1012

12. GTP cyclohydrolase II, EC 3.5.4.25
   GTP + 3 H2O -> 2,5-Diamino-6-hydroxy-4-(5-phosphoribosylamino)-pyrimidine + Formate + 2 H+ + Diphosphate  (cytosol)
   Genes: 409438.11.1463.peg

13. diaminohydroxyphosphoribosylaminopyrimidine deaminase, EC 3.5.4.26
   2,5-Diamino-6-hydroxy-4-(5-phosphoribosylamino)-pyrimidine + H2O + H+ -> 5-Amino-6-(5-phosphoribosylamino)uracil + Ammonium  (cytosol)
   Genes: 6666666.59080.peg.571 and 6666666.59080.peg.571

14. GTP diphosphokinase, EC 2.7.6.5
   ATP + GTP -> AMP + Guanosine 3-diphosphate 5-triphosphate + H+  (cytosol)
   Genes: 6666666.59080.peg.4160 or 6666666.59080.peg.3253

15. 5-Nucleotidase (dTMP), EC 3.1.3.35, 3.1.3.5, 3.1.3.89
   H2O + NMN -> phosphate + N-Ribosylnicotinamide  (cytosol)
   Genes: 6666666.59080.peg.4584 or 6666666.59080.peg.642